Pantothenate and CoA biosynthesis - Burkholderia thailandensis E264
KEGG pathway bte00770
Organism: Burkholderia thailandensis E264 (Prokaryotes > Bacteria > Betaproteobacteria > Burkholderia)
The steps and any description are KEGG's general ones. This genome's genes are matched to them by orthology.
Class: Metabolism > Metabolism of cofactors and vitamins

Pantothenate biosynthesis, valine/L-aspartate => pantothenate (module M00119, complete in this genome)
1. L-Valine <=> 3-Methyl-2-oxobutanoic acid. L-Valine + 2-Oxoglutarate <=> 3-Methyl-2-oxobutanoic acid + L-Glutamate (R01214, EC 2.6.1.42). Catalysed by branched-chain amino acid aminotransferase: ilvE-1 (BTH_I0660), ilvE-2 (BTH_II0567).
2. 3-Methyl-2-oxobutanoic acid => 2-Dehydropantoate. 5,10-Methylenetetrahydrofolate + 3-Methyl-2-oxobutanoic acid + H2O <=> Tetrahydrofolate + 2-Dehydropantoate (R01226, EC 2.1.2.11). Catalysed by 3-methyl-2-oxobutanoate hydroxymethyltransferase: panB (BTH_I1311).
3. 2-Dehydropantoate <=> (R)-Pantoate. (R)-Pantoate + NADP+ <=> 2-Dehydropantoate + NADPH + H+ (R02472, EC 1.1.1.169). Catalysed by 2-dehydropantoate 2-reductase: panE-1 (BTH_I0707), panE-2 (BTH_I0749), panE-3 (BTH_I2115).
4. New starting compound: L-Aspartate => beta-Alanine. L-Aspartate <=> beta-Alanine + CO2 (R00489, EC 4.1.1.11). Catalysed by aspartate 1-decarboxylase: panD (BTH_I0847).
5. (R)-Pantoate + beta-Alanine => Pantothenate. ATP + (R)-Pantoate + beta-Alanine <=> AMP + Diphosphate + Pantothenate (R02473, EC 6.3.2.1). Catalysed by pantoate--beta-alanine ligase: panC (BTH_I0848).

Coenzyme A biosynthesis, pantothenate => CoA (module M00120, complete in this genome)
1. Pantothenate => D-4'-Phosphopantothenate. ATP + Pantothenate <=> ADP + D-4'-Phosphopantothenate (R03018, EC 2.7.1.33). Catalysed by type III pantothenate kinase: BTH_I0369.
2. D-4'-Phosphopantothenate => (R)-4'-Phosphopantothenoyl-L-cysteine. CTP + D-4'-Phosphopantothenate + L-Cysteine <=> CMP + Diphosphate + (R)-4'-Phosphopantothenoyl-L-cysteine (R04231, EC 6.3.2.5). Catalysed by phosphopantothenoylcysteine decarboxylase / phosphopantothenate---cysteine ligase: coaBC (BTH_I0768).
3. (R)-4'-Phosphopantothenoyl-L-cysteine => Pantetheine 4'-phosphate. (R)-4'-Phosphopantothenoyl-L-cysteine <=> Pantetheine 4'-phosphate + CO2 (R03269, EC 4.1.1.36). Catalysed by phosphopantothenoylcysteine decarboxylase / phosphopantothenate---cysteine ligase: coaBC.
4. Pantetheine 4'-phosphate <=> Dephospho-CoA. ATP + Pantetheine 4'-phosphate <=> Diphosphate + Dephospho-CoA (R03035, EC 2.7.7.3). Catalysed by pantetheine-phosphate adenylyltransferase: coaD (BTH_I0469).
5. Dephospho-CoA => CoA. ATP + Dephospho-CoA <=> ADP + CoA (R00130, EC 2.7.1.24). Catalysed by dephospho-CoA kinase: coaE (BTH_I1133).

Further reactions
3-Aminopropanal => beta-Alanine. 3-Aminopropanal + NAD+ + H2O <=> beta-Alanine + NADH + H+ (R00904, EC 1.2.1.3). Catalysed by aldehyde dehydrogenase (NAD+): BTH_I0877, BTH_I2271.
CoA + Apo-[acyl-carrier protein] => Acyl-carrier protein + Adenosine 3',5'-bisphosphate. CoA + Apo-[acyl-carrier protein] <=> Adenosine 3',5'-bisphosphate + Acyl-carrier protein (R01625, EC 2.7.8.7, 2.7.8.-). Catalysed by holo-[acyl-carrier protein] synthase: BTH_I1734; 4'-phosphopantetheinyl transferase: BTH_I1819, BTH_II1676, BTH_II2296.
Pyruvate => (S)-2-Acetolactate. (S)-2-Acetolactate + CO2 <=> 2 Pyruvate (R00226, EC 2.2.1.6). Catalysed by acetolactate synthase I/II/III large subunit: ilvB (BTH_I1045), BTH_I3250, BTH_II0497, BTH_II1495, BTH_II1989; acetolactate synthase I/III small subunit: ilvN (BTH_I1046).
(S)-2-Acetolactate => (R)-2,3-Dihydroxy-3-methylbutanoate. (R)-2,3-Dihydroxy-3-methylbutanoate + NADP+ <=> (S)-2-Acetolactate + NADPH + H+ (R04439, EC 1.1.1.86). Catalysed by ketol-acid reductoisomerase: ilvC-1 (BTH_I1047), ilvC-2 (BTH_II2094).
(R)-2,3-Dihydroxy-3-methylbutanoate => 3-Methyl-2-oxobutanoic acid. (R)-2,3-Dihydroxy-3-methylbutanoate <=> 3-Methyl-2-oxobutanoic acid + H2O (R04441, EC 4.2.1.9). Catalysed by dihydroxy-acid dehydratase: ilvD (BTH_I0827).
3-Ureidopropionate => beta-Alanine. 3-Ureidopropionate + H2O <=> beta-Alanine + CO2 + Ammonia (R00905, EC 3.5.1.6). Catalysed by beta-ureidopropionase / N-carbamoyl-L-amino-acid hydrolase: BTH_II1546.
Pantetheine => Pantetheine 4'-phosphate. ATP + Pantetheine <=> ADP + Pantetheine 4'-phosphate (R02971, EC 2.7.1.33). Catalysed by type III pantothenate kinase: BTH_I0369.
N-((R)-Pantothenoyl)-L-cysteine => (R)-4'-Phosphopantothenoyl-L-cysteine. ATP + N-((R)-Pantothenoyl)-L-cysteine <=> ADP + (R)-4'-Phosphopantothenoyl-L-cysteine (R04391, EC 2.7.1.33). Catalysed by type III pantothenate kinase: BTH_I0369.

Modules complete in this genome
Valine/isoleucine biosynthesis, pyruvate => valine / 2-oxobutanoate => isoleucine (M00019)
Pantothenate biosynthesis, valine/L-aspartate => pantothenate (M00119)
Coenzyme A biosynthesis, pantothenate => CoA (M00120)
